One subsystem of AGORA 1.03 Listeria monocytogenes 4a L99, a genome-scale metabolic model of Listeria monocytogenes 4a L99: 8 reactions and 10 genes.

reaction | equation | compartment | EC | gene rule | PMID
D-Fructose 1-Phosphate D-Glyceraldehyde-3-Phosphate-Lyase | D-Fructose 1-phosphate <-> Dihydroxyacetone phosphate + D-Glyceraldehyde | cytosol | 4.1.2.13 | 565047.3.peg.2224 or 565047.3.peg.2589 | -
Rhamnulose-1-phosphate aldolase | L-Rhamnulose 1-phosphate <-> Dihydroxyacetone phosphate + (S)-lactaldehyde | cytosol | 4.1.2.19 | 565047.3.peg.2955 | -
Hexokinase (D-Fructose:ATP) | ATP + D-Fructose -> ADP + D-Fructose 6-phosphate + H+ | cytosol | 2.7.1.1, 2.7.1.4 | 565047.3.peg.835 or 565047.3.peg.791 | -
Mannose-6-Phosphate Isomerase | D-Mannose 6-phosphate <-> D-Fructose 6-phosphate | cytosol | 5.3.1.8 | 565047.3.peg.2201 | -
sorbitol-6-phosphate dehydrogenase | NAD+ + D-Sorbitol 6-phosphate <-> D-Fructose 6-phosphate + H+ + NADH | cytosol | 1.1.1.140 | 565047.3.peg.568 | -
Phosphomannomutase | D-Mannose 1-phosphate <-> D-Mannose 6-phosphate | cytosol | 5.4.2.8 | 565047.3.peg.2508 | -
L-rhamnose isomerase | L-Rhamnose <-> L-Rhamnulose | cytosol | 5.3.1.14 | 565047.3.peg.2956 | -
rhamnulokinase | ATP + L-Rhamnulose -> ADP + H+ + L-Rhamnulose 1-phosphate | cytosol | 2.7.1.5 | 565047.3.peg.2957 | -

Subsystem: Fructose and mannose metabolism